blankName (saracardoso/Metabolic_Models): Fatty acid activation (cytosolic)
Organism: Homo sapiens
67 reactions and 17 genes.

1. MAR00156, EC 6.2.1.2
   AMP + butyryl-CoA + PPi <=> ATP + butyrate + CoA  (cytosol)
   Genes: ACSM3 or ACSM2B or ACSM1 or ACSM5 or ACSM2A or ACSM4

2. MAR00165, EC 6.2.1.2
   AMP + pentanoyl-CoA + PPi <=> ATP + CoA + valeric acid  (cytosol)
   Genes: ACSM3 or ACSM2B or ACSM1 or ACSM5 or ACSM2A or ACSM4

3. MAR00168, EC 6.2.1.2
   AMP + hexanoyl-CoA + PPi <=> ATP + CoA + hexanoic acid  (cytosol)
   Genes: ACSM3 or ACSM2B or ACSM1 or ACSM5 or ACSM2A or ACSM4

4. MAR00171, EC 6.2.1.2
   AMP + heptanoyl-CoA + PPi => ATP + CoA + heptylic acid  (cytosol)
   Genes: ACSM3 or ACSM2B or ACSM1 or ACSM5 or ACSM2A or ACSM4 Closed in the default model.

5. MAR00174, EC 6.2.1.2
   AMP + octanoyl-CoA + PPi <=> ATP + CoA + octanoic acid  (cytosol)
   Genes: ACSM3 or ACSM2B or ACSM1 or ACSM5 or ACSM2A or ACSM4

6. MAR00177, EC 6.2.1.2
   AMP + nonanoyl-CoA + PPi => ATP + CoA + nonanoic acid  (cytosol)
   Genes: ACSM3 or ACSM2B or ACSM1 or ACSM5 or ACSM2A or ACSM4 Closed in the default model.

7. MAR00180, EC 6.2.1.2
   AMP + decanoyl-CoA + PPi <=> ATP + CoA + decanoic acid  (cytosol)
   Genes: ACSM3 or ACSM2B or ACSM1 or ACSM5 or ACSM2A or ACSM4

8. MAR00184, EC 6.2.1.2
   AMP + PPi + undecanoyl-CoA => ATP + CoA + undecylic acid  (cytosol)
   Genes: ACSM3 or ACSM2B or ACSM1 or ACSM5 or ACSM2A or ACSM4 Closed in the default model.

9. MAR00188, EC 6.2.1.3
   AMP + lauroyl-CoA + PPi <=> ATP + CoA + lauric acid  (cytosol)
   Genes: ACSL4 or ACSBG1 or ACSL3 or ACSBG2 or SLC27A2 or ACSL1 or ACSL6 or ACSL5 or MEIKIN

10. MAR00192, EC 6.2.1.3
   AMP + PPi + tridecanoyl-CoA <=> ATP + CoA + tridecylic acid  (cytosol)
   Genes: ACSL4 or ACSBG1 or ACSL3 or ACSBG2 or SLC27A2 or ACSL1 or ACSL6 or ACSL5 or MEIKIN

11. MAR00196, EC 6.2.1.3
   AMP + myristoyl-CoA + PPi <=> ATP + CoA + myristic acid  (cytosol)
   Genes: ACSL4 or ACSBG1 or ACSL3 or ACSBG2 or SLC27A2 or ACSL1 or ACSL6 or ACSL5 or MEIKIN

12. MAR00200, EC 6.2.1.3
   (9E)-tetradecenoic acid + ATP + CoA => (9E)-tetradecenoyl-CoA + AMP + PPi  (cytosol)
   Genes: ACSL4 or ACSBG1 or ACSL3 or ACSBG2 or SLC27A2 or ACSL1 or ACSL6 or ACSL5 or MEIKIN Closed in the default model.

13. MAR00204, EC 6.2.1.3
   (7Z)-tetradecenoic acid + ATP + CoA => (7Z)-tetradecenoyl-CoA + AMP + PPi  (cytosol)
   Genes: ACSL4 or ACSBG1 or ACSL3 or ACSBG2 or SLC27A2 or ACSL1 or ACSL6 or ACSL5 or MEIKIN Closed in the default model.

14. MAR00209, EC 6.2.1.3
   5-tetradecenoyl-CoA + AMP + PPi => ATP + CoA + physeteric acid  (cytosol)
   Genes: ACSL4 or ACSBG1 or ACSL3 or ACSBG2 or SLC27A2 or ACSL1 or ACSL6 or ACSL5 or MEIKIN Closed in the default model.

15. MAR00213, EC 6.2.1.3
   AMP + pentadecanoyl-CoA + PPi <=> ATP + CoA + pentadecylic acid  (cytosol)
   Genes: ACSL4 or ACSBG1 or ACSL3 or ACSBG2 or SLC27A2 or ACSL1 or ACSL6 or ACSL5 or MEIKIN

16. MAR00217, EC 6.2.1.3
   AMP + palmitoyl-CoA + PPi <=> ATP + CoA + palmitate  (cytosol)
   Genes: ACSL4 or ACSBG1 or ACSL3 or ACSBG2 or SLC27A2 or ACSL1 or ACSL6 or ACSL5 or MEIKIN
   Evidence: PMID 8584017, 10548543, 17379924, 17681178, 10548543

17. MAR00226, EC 6.2.1.3
   AMP + palmitoleoyl-CoA + PPi => ATP + CoA + palmitolate  (cytosol)
   Genes: ACSL4 or ACSBG1 or ACSL3 or ACSBG2 or SLC27A2 or ACSL1 or ACSL6 or ACSL5 or MEIKIN
   Evidence: PMID 8584017, 9784915, 10479480 Closed in the default model.

18. MAR00233, EC 6.2.1.3
   7-hexadecenoyl-CoA + AMP + PPi <=> 7-palmitoleic acid + ATP + CoA  (cytosol)
   Genes: ACSL4 or ACSBG1 or ACSL3 or ACSBG2 or SLC27A2 or ACSL1 or ACSL6 or ACSL5 or MEIKIN

19. MAR00237, EC 6.2.1.3
   AMP + heptadecanoyl-CoA + PPi <=> ATP + CoA + margaric acid  (cytosol)
   Genes: ACSL4 or ACSBG1 or ACSL3 or ACSBG2 or SLC27A2 or ACSL1 or ACSL6 or ACSL5 or MEIKIN

20. MAR00241, EC 6.2.1.3
   (10Z)-heptadecenoic acid + ATP + CoA => (10Z)-heptadecenoyl-CoA + AMP + PPi  (cytosol)
   Genes: ACSL4 or ACSBG1 or ACSL3 or ACSBG2 or SLC27A2 or ACSL1 or ACSL6 or ACSL5 or MEIKIN Closed in the default model.

21. MAR00245, EC 6.2.1.3
   9-heptadecenoyl-CoA + AMP + PPi => 9-heptadecylenic acid + ATP + CoA  (cytosol)
   Genes: ACSL4 or ACSBG1 or ACSL3 or ACSBG2 or SLC27A2 or ACSL1 or ACSL6 or ACSL5 or MEIKIN Closed in the default model.

22. MAR00249, EC 6.2.1.3
   AMP + PPi + stearoyl-CoA <=> ATP + CoA + stearate  (cytosol)
   Genes: ACSL4 or ACSBG1 or ACOT2 or ACSL3 or ACSBG2 or SLC27A2 or ACSL1 or ACSL6 or ACOT4 or ACSL5 or MEIKIN
   Evidence: PMID 8584017

23. MAR00255, EC 6.2.1.3
   (13Z)-octadecenoic acid + ATP + CoA <=> (13Z)-octadecenoyl-CoA + AMP + PPi  (cytosol)
   Genes: ACSL4 or ACSBG1 or ACSL3 or ACSBG2 or SLC27A2 or ACSL1 or ACSL6 or ACSL5 or MEIKIN

24. MAR00271, EC 6.2.1.3
   (13Z)-octadecenoyl-CoA + AMP + PPi <=> (7Z)-octadecenoic acid + ATP + CoA  (cytosol)
   Genes: ACSL4 or ACSBG1 or ACSL3 or ACSBG2 or SLC27A2 or ACSL1 or ACSL6 or ACSL5 or MEIKIN

25. MAR00259, EC 6.2.1.3
   AMP + cis-vaccenoyl-CoA + PPi <=> ATP + cis-vaccenic acid + CoA  (cytosol)
   Genes: ACSL4 or ACSBG1 or ACSL3 or ACSBG2 or SLC27A2 or ACSL1 or ACSL6 or ACSL5 or MEIKIN

26. MAR00263, EC 6.2.1.3
   ATP + CoA + oleate => AMP + oleoyl-CoA + PPi  (cytosol)
   Genes: ACSL4 or ACSBG1 or ACSL3 or ACSBG2 or SLC27A2 or ACSL1 or ACSL6 or ACSL5 or MEIKIN
   Evidence: PMID 8584017 Closed in the default model.

27. MAR00267, EC 6.2.1.3
   (9E)-octadecenoyl-CoA + AMP + PPi <=> ATP + CoA + elaidate  (cytosol)
   Genes: ACSL4 or ACSBG1 or ACSL3 or ACSBG2 or SLC27A2 or ACSL1 or ACSL6 or ACSL5 or MEIKIN

28. MAR00275, EC 6.2.1.3
   (6Z,9Z)-octadecadienoic acid + ATP + CoA <=> (6Z,9Z)-octadecadienoyl-CoA + AMP + PPi  (cytosol)
   Genes: ACSL4 or ACSBG1 or ACSL3 or ACSBG2 or SLC27A2 or ACSL1 or ACSL6 or ACSL5 or MEIKIN

29. MAR00279, EC 6.2.1.3
   AMP + nonadecanoyl-CoA + PPi <=> ATP + CoA + nonadecylic acid  (cytosol)
   Genes: ACSL4 or ACSBG1 or ACSL3 or ACSBG2 or SLC27A2 or ACSL1 or ACSL6 or ACSL5 or MEIKIN

30. MAR00283, EC 6.2.1.3
   AMP + eicosanoyl-CoA + PPi => ATP + CoA + eicosanoate  (cytosol)
   Genes: ACSL4 or ACSBG1 or ACSL3 or ACSBG2 or SLC27A2 or ACSL1 or ACSL6 or ACSL5 or MEIKIN Closed in the default model.

31. MAR00289, EC 6.2.1.3
   (13Z)-eicosenoic acid + ATP + CoA <=> (13Z)-eicosenoyl-CoA + AMP + PPi  (cytosol)
   Genes: ACSL4 or ACSBG1 or ACSL3 or ACSBG2 or SLC27A2 or ACSL1 or ACSL6 or ACSL5 or MEIKIN

32. MAR00293, EC 6.2.1.3
   (11Z)-eicosenoyl-CoA + AMP + PPi <=> ATP + cis-gondoic acid + CoA  (cytosol)
   Genes: ACSL4 or ACSBG1 or ACSL3 or ACSBG2 or SLC27A2 or ACSL1 or ACSL6 or ACSL5 or MEIKIN

33. MAR00297, EC 6.2.1.3
   9-eicosenoic acid + ATP + CoA <=> 9-eicosenoyl-CoA + AMP + PPi  (cytosol)
   Genes: ACSL4 or ACSBG1 or ACSL3 or ACSBG2 or SLC27A2 or ACSL1 or ACSL6 or ACSL5 or MEIKIN

34. MAR00301, EC 6.2.1.3
   (8Z,11Z)-eicosadienoyl-CoA + AMP + PPi <=> 8,11-eicosadienoic acid + ATP + CoA  (cytosol)
   Genes: ACSL4 or ACSBG1 or ACSL3 or ACSBG2 or SLC27A2 or ACSL1 or ACSL6 or ACSL5 or MEIKIN

35. MAR00305, EC 6.2.1.3
   (5Z,8Z,11Z)-eicosatrienoyl-CoA + AMP + PPi => ATP + CoA + mead acid  (cytosol)
   Genes: ACSL4 or ACSBG1 or ACSL3 or ACSBG2 or SLC27A2 or ACSL1 or ACSL6 or ACSL5 or MEIKIN Closed in the default model.

36. MAR00309, EC 6.2.1.3
   AMP + heneicosanoyl-CoA + PPi <=> ATP + CoA + henicosanoic acid  (cytosol)
   Genes: ACSL4 or ACSBG1 or ACSL3 or ACSBG2 or SLC27A2 or ACSL1 or ACSL6 or ACSL5 or MEIKIN

37. MAR00313, EC 6.2.1.3
   AMP + docosanoyl-CoA + PPi <=> ATP + behenic acid + CoA  (cytosol)
   Genes: ACSL4 or ACSBG1 or ACSL3 or ACSBG2 or SLC27A2 or ACSL1 or ACSL6 or ACSL5 or MEIKIN

38. MAR00319, EC 6.2.1.3
   (13Z)-docosenoyl-CoA + AMP + PPi <=> ATP + cis-erucic acid + CoA  (cytosol)
   Genes: ACSL4 or ACSBG1 or ACSL3 or ACSBG2 or SLC27A2 or ACSL1 or ACSL6 or ACSL5 or MEIKIN

39. MAR00323, EC 6.2.1.3
   (11Z)-docosenoyl-CoA + AMP + PPi => ATP + cis-cetoleic acid + CoA  (cytosol)
   Genes: ACSL4 or ACSBG1 or ACSL3 or ACSBG2 or SLC27A2 or ACSL1 or ACSL6 or ACSL5 or MEIKIN Closed in the default model.

40. MAR00327, EC 6.2.1.3
   AMP + PPi + tricosanoyl-CoA => ATP + CoA + tricosanoic acid  (cytosol)
   Genes: ACSL4 or ACSBG1 or ACSL3 or ACSBG2 or SLC27A2 or ACSL1 or ACSL6 or ACSL5 or MEIKIN Closed in the default model.

41. MAR00331, EC 6.2.1.3
   AMP + PPi + tetracosanoyl-CoA <=> ATP + CoA + lignocerate  (cytosol)
   Genes: ACSL4 or ACSBG1 or ACSL3 or ACSBG2 or SLC27A2 or ACSL1 or ACSL6 or ACSL5 or MEIKIN

42. MAR00337, EC 6.2.1.3
   (15Z)-tetracosenoyl-CoA + AMP + PPi <=> ATP + CoA + nervonic acid  (cytosol)
   Genes: ACSL4 or ACSBG1 or ACSL3 or ACSBG2 or SLC27A2 or ACSL1 or ACSL6 or ACSL5 or MEIKIN

43. MAR00341, EC 6.2.1.3
   AMP + hexacosanoyl-CoA + PPi <=> ATP + cerotic acid + CoA  (cytosol)
   Genes: ACSL4 or ACSBG1 or ACSL3 or ACSBG2 or SLC27A2 or ACSL1 or ACSL6 or ACSL5 or MEIKIN

44. MAR00345, EC 6.2.1.3
   AMP + hexacosenoyl-CoA + PPi <=> ATP + CoA + ximenic acid  (cytosol)
   Genes: ACSL4 or ACSBG1 or ACSL3 or ACSBG2 or SLC27A2 or ACSL1 or ACSL6 or ACSL5 or MEIKIN

45. MAR00349, EC 6.2.1.3
   AMP + linolenoyl-CoA + PPi <=> ATP + CoA + linolenate  (cytosol)
   Genes: ACSL4 or ACSBG1 or ACSL3 or ACSBG2 or SLC27A2 or ACSL1 or ACSL6 or ACSL5 or MEIKIN

46. MAR00353, EC 6.2.1.3
   (6Z,9Z,12Z,15Z)-octadecatetraenoyl-CoA + AMP + PPi <=> ATP + CoA + stearidonic acid  (cytosol)
   Genes: ACSL4 or ACSBG1 or ACSL3 or ACSBG2 or SLC27A2 or ACSL1 or ACSL6 or ACSL5 or MEIKIN

47. MAR00357, EC 6.2.1.3
   (8Z,11Z,14Z,17Z)-eicosatetraenoyl-CoA + AMP + PPi <=> ATP + CoA + omega-3-arachidonic acid  (cytosol)
   Genes: ACSL4 or ACSBG1 or ACSL3 or ACSBG2 or SLC27A2 or ACSL1 or ACSL6 or ACSL5 or MEIKIN

48. MAR00361, EC 6.2.1.3
   (5Z,8Z,11Z,14Z,17Z)-eicosapentaenoyl-CoA + AMP + PPi <=> ATP + CoA + EPA  (cytosol)
   Genes: ACSL4 or ACSBG1 or ACSL3 or ACSBG2 or SLC27A2 or ACSL1 or ACSL6 or ACSL5 or MEIKIN
   Evidence: PMID 10479480, 9784915, 10479480, 9784915

49. MAR00365, EC 6.2.1.3
   (7Z,10Z,13Z,16Z,19Z)-docosapentaenoyl-CoA + AMP + PPi <=> ATP + CoA + DPA  (cytosol)
   Genes: ACSL4 or ACSBG1 or ACSL3 or ACSBG2 or SLC27A2 or ACSL1 or ACSL6 or ACSL5 or MEIKIN

50. MAR00369, EC 6.2.1.3
   (9Z,12Z,15Z,18Z,21Z)-TPA + ATP + CoA <=> (9Z,12Z,15Z,18Z,21Z)-tetracosapentaenoyl-CoA + AMP + PPi  (cytosol)
   Genes: ACSL4 or ACSBG1 or ACSL3 or ACSBG2 or SLC27A2 or ACSL1 or ACSL6 or ACSL5 or MEIKIN

51. MAR00373, EC 6.2.1.3
   (6Z,9Z,12Z,15Z,18Z,21Z)-THA + ATP + CoA <=> (6Z,9Z,12Z,15Z,18Z,21Z)-tetracosahexaenoyl-CoA + AMP + PPi  (cytosol)
   Genes: ACSL4 or ACSBG1 or ACSL3 or ACSBG2 or SLC27A2 or ACSL1 or ACSL6 or ACSL5 or MEIKIN
   Evidence: PMID 9784915, 9784915

52. MAR00377, EC 6.2.1.3
   (4Z,7Z,10Z,13Z,16Z,19Z)-docosahexaenoyl-CoA + AMP + PPi <=> ATP + CoA + DHA  (cytosol)
   Genes: ACSL4 or ACSBG1 or ACSL3 or ACSBG2 or SLC27A2 or ACSL1 or ACSL6 or ACSL5 or MEIKIN

53. MAR00381, EC 6.2.1.3
   (11Z,14Z,17Z)-eicosatrienoic acid + ATP + CoA <=> (11Z,14Z,17Z)-eicosatrienoyl-CoA + AMP + PPi  (cytosol)
   Genes: ACSL4 or ACSBG1 or ACSL3 or ACSBG2 or SLC27A2 or ACSL1 or ACSL6 or ACSL5 or MEIKIN

54. MAR00385, EC 6.2.1.3
   13,16,19-docosatrienoic acid + ATP + CoA => 13,16,19-docosatrienoyl-CoA + AMP + PPi  (cytosol)
   Genes: ACSL4 or ACSBG1 or ACSL3 or ACSBG2 or SLC27A2 or ACSL1 or ACSL6 or ACSL5 or MEIKIN Closed in the default model.

55. MAR00389, EC 6.2.1.3
   10,13,16,19-docosatetraenoic acid + ATP + CoA <=> 10,13,16,19-docosatetraenoyl-CoA + AMP + PPi  (cytosol)
   Genes: ACSL4 or ACSBG1 or ACSL3 or ACSBG2 or SLC27A2 or ACSL1 or ACSL6 or ACSL5 or MEIKIN

56. MAR00393, EC 6.2.1.3
   12,15,18,21-tetracosatetraenoic acid + ATP + CoA => 12,15,18,21-tetracosatetraenoyl-CoA + AMP + PPi  (cytosol)
   Genes: ACSL4 or ACSBG1 or ACSL3 or ACSBG2 or SLC27A2 or ACSL1 or ACSL6 or ACSL5 or MEIKIN Closed in the default model.

57. MAR00397, EC 6.2.1.3
   AMP + linoleoyl-CoA + PPi <=> ATP + CoA + linoleate  (cytosol)
   Genes: ACSL4 or ACSBG1 or ACSL3 or ACSBG2 or SLC27A2 or ACSL1 or ACSL6 or ACSL5 or MEIKIN
   Evidence: PMID 8584017

58. MAR00401, EC 6.2.1.3
   AMP + gamma-linolenoyl-CoA + PPi => ATP + CoA + gamma-linolenate  (cytosol)
   Genes: ACSL4 or ACSBG1 or ACSL3 or ACSBG2 or SLC27A2 or ACSL1 or ACSL6 or ACSL5 or MEIKIN
   Evidence: PMID 8584017 Closed in the default model.

59. MAR00405, EC 6.2.1.3
   AMP + dihomo-gamma-linolenoyl-CoA + PPi <=> ATP + CoA + dihomo-gamma-linolenate  (cytosol)
   Genes: ACSL4 or ACSBG1 or ACSL3 or ACSBG2 or SLC27A2 or ACSL1 or ACSL6 or ACSL5 or MEIKIN

60. MAR00409, EC 6.2.1.3
   AMP + arachidonyl-CoA + PPi => arachidonate + ATP + CoA  (cytosol)
   Genes: ACSL4 or ACSBG1 or ACSL3 or ACSBG2 or SLC27A2 or ACSL1 or ACSL6 or ACSL5 or MEIKIN
   Evidence: PMID 8584017, 12525535, 11889465 Closed in the default model.

61. MAR00413, EC 6.2.1.3
   (7Z,10Z,13Z,16Z)-docosatetraenoyl-CoA + AMP + PPi <=> adrenic acid + ATP + CoA  (cytosol)
   Genes: ACSL4 or ACSBG1 or ACSL3 or ACSBG2 or SLC27A2 or ACSL1 or ACSL6 or ACSL5 or MEIKIN

62. MAR00417, EC 6.2.1.3
   (9Z,12Z,15Z,18Z)-TTA + ATP + CoA <=> (9Z,12Z,15Z,18Z)-tetracosatetraenoyl-CoA + AMP + PPi  (cytosol)
   Genes: ACSL4 or ACSBG1 or ACSL3 or ACSBG2 or SLC27A2 or ACSL1 or ACSL6 or ACSL5 or MEIKIN

63. MAR00421, EC 6.2.1.3
   (6Z,9Z,12Z,15Z,18Z)-TPA + ATP + CoA <=> (6Z,9Z,12Z,15Z,18Z)-tetracosapentaenoyl-CoA + AMP + PPi  (cytosol)
   Genes: ACSL4 or ACSBG1 or ACSL3 or ACSBG2 or SLC27A2 or ACSL1 or ACSL6 or ACSL5 or MEIKIN
   Evidence: PMID 10479480, 9784915, 10479480, 9784915

64. MAR00425, EC 6.2.1.3
   (4Z,7Z,10Z,13Z,16Z)-DPA + ATP + CoA <=> (4Z,7Z,10Z,13Z,16Z)-docosapentaenoyl-CoA + AMP + PPi  (cytosol)
   Genes: ACSL4 or ACSBG1 or ACSL3 or ACSBG2 or SLC27A2 or ACSL1 or ACSL6 or ACSL5 or MEIKIN

65. MAR00429, EC 6.2.1.3
   (11Z,14Z)-eicosadienoic acid + ATP + CoA <=> (11Z,14Z)-eicosadienoyl-CoA + AMP + PPi  (cytosol)
   Genes: ACSL4 or ACSBG1 or ACSL3 or ACSBG2 or SLC27A2 or ACSL1 or ACSL6 or ACSL5 or MEIKIN

66. MAR00433, EC 6.2.1.3
   (13Z,16Z)-docosadienoic acid + ATP + CoA => (13Z,16Z)-docosadienoyl-CoA + AMP + PPi  (cytosol)
   Genes: ACSL4 or ACSBG1 or ACSL3 or ACSBG2 or SLC27A2 or ACSL1 or ACSL6 or ACSL5 or MEIKIN Closed in the default model.

67. MAR00437, EC 6.2.1.3
   10,13,16-docosatrienoyl-CoA + AMP + PPi => 10,13,16-docosatriynoic acid + ATP + CoA  (cytosol)
   Genes: ACSL4 or ACSBG1 or ACSL3 or ACSBG2 or SLC27A2 or ACSL1 or ACSL6 or ACSL5 or MEIKIN Closed in the default model.

Genes: ACSM3, ACSM2B, ACSM1, ACSM5, ACSM2A, ACSM4, ACSL4, ACSBG1, ACSL3, ACSBG2, SLC27A2, ACSL1, ACSL6, ACSL5, MEIKIN, ACOT2, ACOT4